Pentose phosphate pathway in Clostridium sp. CAG:413
Subsystem of 1262803.0 (lanl/friendlyNets), a genome-scale metabolic model of Clostridium sp. CAG:413. It holds 12 reactions and 14 genes.
The model file names no subsystems; reactions are grouped by the subsystem or pathway that their identifiers have in BiGG, VMH, KEGG or MetaCyc, so a group may be only a fragment of its pathway.

1. ATP:D-ribose 5-phosphotransferase (rxn00772_c0), EC 2.7.1.15
   ATP + D-Ribose → ADP + H+ + ribose-5-phosphate  (cytosol)
   Genes: CDC09736.1

2. D-ribose-5-phosphate aldose-ketose-isomerase (rxn00777_c0), EC 5.3.1.6
   ribose-5-phosphate ⇌ D-Ribulose5-phosphate  (cytosol)
   Genes: CDC09618.1

3. D-Ribulose-5-phosphate 3-epimerase (rxn01116_c0), EC 5.1.3.1
   D-Ribulose5-phosphate ⇌ D-Xylulose5-phosphate  (cytosol)
   Genes: CDC10556.1

4. Sedoheptulose-7-phosphate:D-glyceraldehyde-3-phosphate glycolaldehyde transferase (rxn01200_c0), EC 2.2.1.1
   Glyceraldehyde3-phosphate + Sedoheptulose7-phosphate ⇌ ribose-5-phosphate + D-Xylulose5-phosphate  (cytosol)
   Genes: CDC10061.1 or CDC09510.1 or CDC09230.1 or CDC10065.1 or CDC09507.1

5. ATP:D-ribose-5-phosphate diphosphotransferase (rxn00770_c0), EC 2.7.6.1
   ATP + ribose-5-phosphate ⇌ AMP + H+ + PRPP  (cytosol)
   Genes: CDC11510.1

6. ATP:2-dehydro-3-deoxy-D-gluconate 6-phosphotransferase (rxn01123_c0), EC 2.7.1.178, 2.7.1.45
   2-keto-3-deoxygluconate + ATP → 2-Keto-3-deoxy-6-phosphogluconate + ADP + H+  (cytosol)
   Genes: CDC10512.1

7. ATP:(R)-glycerate 2-phosphotransferase (rxn08647_c0), EC 2.7.1.-, 2.7.1.165, 2.7.1.31
   Glycerate + ATP → ADP + H+ + 2-Phospho-D-glycerate  (cytosol)
   Genes: CDC12168.1

8. 2-deoxy-D-ribose-5-phosphate acetaldehyde-lyase (D-glyceraldehyde-3-phosphate-forming) (rxn00784_c0), EC 4.1.2.4
   deoxyribose-5-phosphate ⇌ Acetaldehyde + Glyceraldehyde3-phosphate  (cytosol)
   Genes: CDC09430.1

9. TRANSALDOL-RXN (rxn29919_c0), EC 2.2.1.2
   Glyceraldehyde3-phosphate + Sedoheptulose7-phosphate → 6-O-phosphonato-beta-D-fructofuranose + D-Erythrose4-phosphate  (cytosol)

10. Deoxyribokinase (rxn01987_c0), EC 2.7.1.15
   ADP + H+ + deoxyribose-5-phosphate ⇌ Thyminose + ATP  (cytosol)
   Genes: CDC09736.1

11. ATP:D-Gluconate 6-phosphotransferase (rxn01275_c0), EC 2.7.1.12
   GLCN + ATP → ADP + H+ + 6-Phospho-D-gluconate  (cytosol)
   Genes: CDC11629.1

12. 6-Phospho-D-gluconate:NADP+ 2-oxidoreductase (decarboxylating) (rxn01115_c0), EC 1.1.1.351, 1.1.1.44
   NADP + 6-Phospho-D-gluconate → NADPH + CO2 + D-Ribulose5-phosphate  (cytosol)
   Genes: CDC10509.1

Genes: CDC09618.1, CDC09736.1, CDC10512.1, CDC10556.1, CDC12168.1, CDC09430.1, CDC11510.1, CDC10509.1, CDC10061.1, CDC09510.1, CDC09230.1, CDC10065.1, CDC09507.1, CDC11629.1